One subsystem of 2702.331 (emmamglass/Gardnerella_Pangenome), a genome-scale metabolic model of Gardnerella vaginalis: 5 reactions and 6 genes.
The model file names no subsystems; reactions are grouped by the subsystem or pathway that their identifiers have in BiGG, VMH, KEGG or MetaCyc, so a group may be only a fragment of its pathway.
The model names genes by KEGG entries, such as gvg:HMPREF0421_20527. These are probably homologs, not this organism's own genes.

1. 2-Hydroxybutyrate:NAD+ oxidoreductase, EC 1.1.1.27
   2-Hydroxybutyrate + NAD <=> NADH + H+ + 2-Oxobutyrate  (cytosol)
   Genes: gvg:HMPREF0421_20527 or gvg:HMPREF0421_20719

2. 2-Oxobutanoate formate lyase, EC 2.3.1.-, 2.3.1.54
   CoA + 2-Oxobutyrate <=> Formate + Propionyl-CoA  (cytosol)
   Genes: gvg:HMPREF0421_20633

3. PTAALT-RXN, EC 2.3.1.-, 2.3.1.222, 2.3.1.8
   Phosphate + Propionyl-CoA <=> Propionyl phosphate + CoA  (cytosol)
   Genes: gvh:HMPREF9231_0975

4. ATP:propanoate phosphotransferase, EC 2.7.2.1, 2.7.2.15
   Propionate + ATP <=> ADP + Propionyl phosphate  (cytosol)
   Genes: gvg:HMPREF0421_20574

5. Propane-1,2-diol:NAD+ oxidoreductase, EC 1.1.1.77
   1,2-Propanediol + NAD <=> NADH + H+ + L-Lactaldehyde  (cytosol)
   Genes: gvh:HMPREF9231_0868

Genes: gvg:HMPREF0421_20633, gvg:HMPREF0421_20527, gvg:HMPREF0421_20719, gvh:HMPREF9231_0975, gvg:HMPREF0421_20574, gvh:HMPREF9231_0868

Subsystem: Propanoate metabolism